Pathway: Galactose metabolism - Mycoplasmopsis bovis PG45
KEGG pathway mbv00052
Organism: Mycoplasmopsis bovis PG45 (Prokaryotes > Bacteria > Mycoplasmatota > Mycoplasmopsis)
Genes are placed on KEGG's reference pathway by orthology. The organism may not use every step.
Class: Metabolism > Carbohydrate metabolism

Reactions
- D-Glucose 1-phosphate <=> UDP-glucose. UTP + D-Glucose 1-phosphate <=> Diphosphate + UDP-glucose (R00289, EC 2.7.7.9). Catalysed by UTP--glucose-1-phosphate uridylyltransferase: gtaB (MBOVPG45_0358).
- D-Glucose 1-phosphate <=> alpha-D-Glucose 6-phosphate (R00959, EC 5.4.2.2). Catalysed by phosphoglucomutase: MBOVPG45_0350.
